Pathway: Nicotinate and nicotinamide metabolism - Prosthecochloris sp. CIB 2401
KEGG pathway proc00760
Organism: Prosthecochloris sp. CIB 2401 (Prokaryotes > Bacteria > Chlorobiota > Prosthecochloris)
Genes are placed on KEGG's reference pathway by orthology. The organism may not use every step.
Class: Metabolism > Metabolism of cofactors and vitamins

## NAD biosynthesis, aspartate => quinolinate => NAD (module M00115, complete in this genome)
1) L-Aspartate => Iminoaspartate. L-Aspartate + Oxygen <=> Iminoaspartate + Hydrogen peroxide (R00481, EC 1.4.3.16). Catalysed by L-aspartate oxidase: nadB (Ptc2401_01626).
2) Iminoaspartate => Quinolinate. Quinolinate + 2 H2O + Orthophosphate <=> Iminoaspartate + Glycerone phosphate (R04292, EC 2.5.1.72). Catalysed by quinolinate synthase: nadA (Ptc2401_01615).
3) Quinolinate => Nicotinate D-ribonucleotide. Nicotinate D-ribonucleotide + Diphosphate + CO2 <=> Quinolinate + 5-Phospho-alpha-D-ribose 1-diphosphate (R03348, EC 2.4.2.19). Catalysed by nicotinate-nucleotide pyrophosphorylase (carboxylating): nadC_2 (Ptc2401_02031).
4) Nicotinate D-ribonucleotide <=> Deamino-NAD+. ATP + Nicotinate D-ribonucleotide <=> Diphosphate + Deamino-NAD+ (R03005, EC 2.7.7.18). Catalysed by nicotinate-nucleotide adenylyltransferase: nadD (Ptc2401_02239).
5) Deamino-NAD+ => NAD+. ATP + Deamino-NAD+ + Ammonia <=> AMP + Diphosphate + NAD+ (R00189, EC 6.3.1.5). Catalysed by NAD+ synthase: nadE_2 (Ptc2401_01627).

## Further reactions
  Succinate semialdehyde => Succinate. Succinate semialdehyde + NAD+ + H2O <=> Succinate + NADH + H+ (R00713, EC 1.2.1.16). Catalysed by succinate-semialdehyde dehydrogenase / glutarate-semialdehyde dehydrogenase: sad (Ptc2401_01947).
  Succinate semialdehyde => Succinate. Succinate semialdehyde + NADP+ + H2O <=> Succinate + NADPH + H+ (R00714, EC 1.2.1.16, 1.2.1.79). Catalysed by succinate-semialdehyde dehydrogenase / glutarate-semialdehyde dehydrogenase: sad.
  Nicotinate D-ribonucleotide => Nicotinate D-ribonucleoside. Nicotinate D-ribonucleotide + H2O <=> Nicotinate D-ribonucleoside + Orthophosphate (R03346, EC 3.1.3.5). Catalysed by 5'/3'-nucleotidase: surE (Ptc2401_01932).
  Nicotinate D-ribonucleoside <=> Nicotinate. Nicotinate D-ribonucleoside + Orthophosphate <=> Nicotinate + alpha-D-Ribose 1-phosphate + H+ (R02295, EC 2.4.2.1). Catalysed by purine-nucleoside phosphorylase: punA (Ptc2401_01822).
  Nicotinamide D-ribonucleotide <=> NAD+. ATP + Nicotinamide D-ribonucleotide <=> Diphosphate + NAD+ (R00137, EC 2.7.7.18). Catalysed by nicotinate-nucleotide adenylyltransferase: nadD.
  NAD+ => NADP+. ATP + NAD+ <=> ADP + NADP+ (R00104, EC 2.7.1.23). Catalysed by NAD+ kinase: ppnK (Ptc2401_02183).
  Nicotinamide D-ribonucleotide => Nicotinamide-beta-riboside. Nicotinamide D-ribonucleotide + H2O <=> Nicotinamide-beta-riboside + Orthophosphate (R02323, EC 3.1.3.5). Catalysed by 5'/3'-nucleotidase: surE.
  Nicotinamide-beta-riboside <=> Nicotinamide. Nicotinamide-beta-riboside + Orthophosphate <=> Nicotinamide + alpha-D-Ribose 1-phosphate (R02294, EC 2.4.2.1). Catalysed by purine-nucleoside phosphorylase: punA.

## Compounds on the reference map, across all species
NAD+; NADP+; Pyruvate; Succinate; L-Aspartate; Glycerone phosphate; Fumarate; Nicotinamide; Propanoate; Succinate semialdehyde; Nicotinate; 4-Aminobutanoate; Nicotinamide D-ribonucleotide; Nicotine; Deamino-NAD+; 2,3-Dimethylmaleate; 6-Hydroxynicotinate; (S)-6-Hydroxynicotine; 2,5-Dihydroxypyridine; Nicotinate D-ribonucleotide; 6-Hydroxypseudooxynicotine; Maleic acid; Maleamate; Methylitaconate; 1-Methylnicotinamide; 2-Methyleneglutarate; (R)-6-Hydroxynicotine; 2,6-Dihydroxypyridine; Nicotinamide-beta-riboside; 2,3,6-Trihydroxypyridine; (2R,3S)-2,3-Dimethylmalate; Quinolinate; 6-Oxo-1,4,5,6-tetrahydronicotinate; Nicotinurate; Iminoaspartate; Nicotinate D-ribonucleoside; N1-Methyl-2-pyridone-5-carboxamide; N1-Methyl-4-pyridone-5-carboxamide; 1-Methylpyrrolinium; 2,6-Dihydroxynicotinate; 2,6-Dihydroxypseudooxynicotine; 4-Methylaminobutyrate; 2,6-Dihydroxy-N-methylmyosmine; Blue pigment; 2-Formylglutarate; (R)-Nicotine; (S)-2-(Hydroxymethyl)glutarate; N-Formylmaleamic acid; 4-Oxo-1-(3-pyridyl)-1-butanone; 3-Succinoylpyridine; 6-Hydroxy-3-succinoylpyridine; Pseudooxynicotine; 3,3'-Bipyridine-2,2',5,5',6,6'-hexol; 5-(N-Methyl-4,5-dihydro-1H-pyrrol-2-yl)pyridin-2-ol; N-Methylmyosmine

## Modules complete in this genome
  NAD biosynthesis, aspartate => quinolinate => NAD (M00115)

## Related pathways
  Citrate cycle (TCA cycle); Alanine, aspartate and glutamate metabolism; Tryptophan metabolism; Pyruvate metabolism; C5-Branched dibasic acid metabolism
